R GROUP SYNTHESIS in an organism or community that the file does not name
Subsystem of reduced_model_S40 (LewisLabUCSD/iCHO3K), a genome-scale metabolic model of an organism or community that the file does not name. It holds 3 reactions.

1. R group artificial flux
   tetradecanoyl-coa (n-c14:0coa) [cytosol] -> 0.125 coenzyme a [mitochondrion] + 0.875 R group 1 Coenzyme A [cytosol]

2. R group artificial flux
   0.25 coenzyme a [mitochondrion] + 2 proton [mitochondrion] + 2 nicotinamide adenine dinucleotide phosphate - reduced [mitochondrion] + 2 flavin adenine dinucleotide reduced [mitochondrion] + c20:4-coa [cytosol] -> 2 nicotinamide adenine dinucleotide phosphate [mitochondrion] + 2 flavin adenine dinucleotide oxidized [mitochondrion] + 1.25 r group 2 coenzyme a [cytosol]

3. R group to palmitate conversion
   rtotal3coa c <-> palmitoyl-coa (n-c16:0coa)  (mitochondrion)